SRR9222191.asm1 (Gibbons-Lab/2021_microbiome_course_data): Nucleotides
Organism: an organism or community that the file does not name
5 reactions and 2 genes.
The model file names no subsystems; reactions are grouped by the subsystem or pathway that their identifiers have in BiGG, VMH, KEGG or MetaCyc, so a group may be only a fragment of its pathway.

1. Adenylate kinase (d form) (ADKd)
   DAMP + DATP <-> 2 DADP  (cytosol)
   Genes: k79_63_56
   MetaNetX MNXR95454

2. ADPglucose diphosphatase (ADPGLC), EC 3.6.1.13, 3.6.1.21, 3.6.1.9
   ADPglucose + H2O -> AMP + D-Glucose 1-phosphate + 2 H+  (cytosol)
   Genes: k79_136_34
   KEGG R00951; MetaNetX MNXR95478

3. Adenylate kinase (CPK1)
   CMP + CTP <-> 2 CDP  (cytosol)
   Genes: k79_63_56
   MetaNetX MNXR96876

4. Adenylate kinase (CYTK2_1)
   CTP + DCMP <-> CDP + DCDP  (cytosol)
   Genes: k79_63_56
   MetaNetX MNXR97054

5. Sulfate adenylyltransferase (SADT), EC 2.7.7.4
   ATP + H+ + Sulfate -> Adenosine 5'-phosphosulfate + Diphosphate  (cytosol)
   Rhea 18133, 18134; KEGG R00529; MetaNetX MNXR104240